Valine degradation in Nocardia farcinica IFM 10152
Subsystem of Nocardia farcinica IFM 10152 SEED model (ModelSEED/ProjectNotebooks), a genome-scale metabolic model of Nocardia farcinica IFM 10152. It holds 8 reactions and 16 genes.

reaction | equation | compartment | EC | gene rule | PMID
rxn01924: 2-Methylpropanoyl-CoA:(acceptor) 2,3-oxidoreductase | FAD + Isobutyryl-CoA <=> FADH2 + Methacrylyl-CoA | cytosol | 1.3.99.3 | (peg.1072) or (peg.4319) | -
rxn02949: (S)-3-Hydroxyisobutyryl-CoA hydro-lyase | H2O + Methacrylyl-CoA <=> (S)-3-Hydroxyisobutyryl-CoA | cytosol | 4.2.1.17 | (peg.1000) or (peg.1075) or (peg.2881) or (peg.2925) or (peg.4508) or (peg.723) | -
rxn03433: (S)-3-Hydroxyisobutyryl-CoA hydrolase | H2O + (S)-3-Hydroxyisobutyryl-CoA => CoA + H+ + 3-Hydroxyisobutyrate | cytosol | 3.1.2.4 | peg.1073 | -
rxn01480: 3-Hydroxy-2-methylpropanoate:NAD+ oxidoreductase | NAD + 3-Hydroxyisobutyrate <=> NADH + H+ + 3-Oxo-2-methylpropanoate | cytosol | 1.1.1.31 | (peg.1074) or (peg.357) or (peg.3741) or (peg.5024) | -
rxn00671: 2-Methyl-3-oxopropanoate:NAD+ oxidoreductase (CoA-propanoylating) | NAD + CoA + 3-Oxo-2-methylpropanoate <=> NADH + CO2 + Propionyl-CoA | cytosol | 1.2.1.27 | peg.1071 | -
rxn01925: 2-methylpropanoyl-CoA:enzyme N6-(dihydrolipoyl)lysine | Dihydrolipoamide + Isobutyryl-CoA <=> CoA + S-(2-Methylpropionyl)-dihydrolipoamide | cytosol | 2.3.1.168 | peg.1706 | -
rxn07431 | Lipoamide + 2-Methyl-1-hydroxypropyl-TPP <=> TPP + S-(2-Methylpropionyl)-dihydrolipoamide | cytosol | 1.2.4.4 | peg.3492 | -
rxn07430 | TPP + H+ + 3-Methyl-2-oxobutanoate => CO2 + 2-Methyl-1-hydroxypropyl-TPP | cytosol | 1.2.4.4 | peg.3492 | -